Propanoate metabolism in an organism or community that the file does not name
Subsystem of reannotated_base_v3 (JBEI/OMG), a genome-scale metabolic model of an organism or community that the file does not name. It holds 5 reactions and 5 genes.
The model file names no subsystems; reactions are grouped by the subsystem or pathway that their identifiers have in BiGG, VMH, KEGG or MetaCyc, so a group may be only a fragment of its pathway.

1. (2S,3R)-3-hydroxybutane-1,2,3-tricarboxylate pyruvate-lyase, EC 4.1.3.30
   Methylisocitrate ⇌ Pyruvate + Succinate  (cytosol)
   Genes: Pd630_LPD05751 or Pd630_LPD06301
   Rhea 16812; KEGG R00409

2. Malonyl-CoA:pyruvate carboxytransferase, EC 2.1.3.1
   Pyruvate + Malonyl-CoA ⇌ Acetyl-CoA + Oxaloacetate  (cytosol)
   Genes: Pd630_LPD130154
   KEGG R00353

3. propanoyl-CoA:oxaloacetate C-propanoyltransferase, EC 2.3.3.5, 4.1.3.31
   CoA + 2-Methylcitrate ⇌ H2O + Oxaloacetate + Propionyl-CoA  (cytosol)
   Genes: Pd630_LPD05750
   Rhea 23783; KEGG R00931

4. Propane-1,3-diol:NAD+ 1-oxidoreductase, EC 1.1.1.1, 1.1.1.202
   NAD + Optal ⇌ NADH + H+ + Propanal  (cytosol)
   Rhea 50707; KEGG R02377

5. 2-Hydroxybutane-1,2,3-tricarboxylate hydro-lyase, EC 4.2.1.79
   2-Methylcitrate ⇌ H2O + cis-2-Methylaconitate  (cytosol)
   Genes: Pd630_LPD05752
   Rhea 17728; KEGG R04424